NL_bin_26_pep (JianfengLiu1/Biohydrogen_GEMs_iMeta): Lipids
Organism: an organism or community that the file does not name
9 reactions and 3 genes.
The model file names no subsystems; reactions are grouped by the subsystem or pathway that their identifiers have in BiGG, VMH, KEGG or MetaCyc, so a group may be only a fragment of its pathway.

- Acetyl-CoA + Decanoyl CoA <=> 3-Oxododecanoyl-CoA + Coenzyme A in the cytosol. Acetyl CoA C acyltransferase  decanoyl CoA (EC 2.3.1.16), no gene assigned.
- Acetyl-CoA + Dodecanoyl CoA n C120CoA <=> 3-Oxotetradecanoyl-CoA + Coenzyme A in the cytosol. Acetyl CoA C acyltransferase  dodecanoyl CoA, no gene assigned.
- 2 2-Methylbutanoyl-CoA + O2 => 2 Trans-2-Methylbut-2-enoyl-CoA + 2 H2O in the cytosol. Acyl CoA dehydrogenase  2 methylbutnoyl CoA (EC 1.3.99.2), encoded by NL_bin_26_GM000669.
- Decanoyl CoA + Nicotinamide adenine dinucleotide <=> Trans-Dec-2-enoyl-CoA + H+ + Nicotinamide adenine dinucleotide - reduced in the cytosol. Acyl CoA dehydrogenase  decanoyl CoA (EC 1.3.99.3), encoded by NL_bin_26_GM001694.
- Dodecanoyl CoA n C120CoA + Nicotinamide adenine dinucleotide <=> H+ + Nicotinamide adenine dinucleotide - reduced + Trans Dodec 2 enoyl CoA in the cytosol. Acyl CoA dehydrogenase  dodecanoyl CoA, encoded by NL_bin_26_GM001694.
- (S)-3-Hydroxydodecanoyl-CoA <=> H2O + Trans Dodec 2 enoyl CoA in the cytosol. 3 hydroxyacyl CoA dehydratase  3 hydroxydodecanoyl CoA (EC 4.2.1.17, 4.2.1.74), no gene assigned.
- Nicotinamide adenine dinucleotide + Palmitoyl-CoA (n-C16:0CoA) <=> H+ + Trans-Hexadec-2-enoyl-CoA + Nicotinamide adenine dinucleotide - reduced in the cytosol. Acyl-CoA dehydrogenase (hexadecanoyl-CoA), encoded by NL_bin_26_GM001694.
- Acetoacetyl-CoA + H+ + Nicotinamide adenine dinucleotide - reduced <=> S 3 Hydroxybutyryl CoA + Nicotinamide adenine dinucleotide in the cytosol. 3 hydroxyacyl CoA dehydrogenase  acetoacetyl CoA (EC 1.1.1.35), encoded by NL_bin_26_GM001693.
- S 3 Hydroxybutyryl CoA <=> Crotonoyl-CoA + H2O in the cytosol. 3 hydroxyacyl CoA dehydratase  3 hydroxybutanoyl CoA (EC 4.2.1.150, 4.2.1.17, 4.2.1.55), no gene assigned.